One subsystem of AGORA2 Enterococcus faecalis B2802, a genome-scale metabolic model of Enterococcus faecalis B2802, version 2.01: 10 reactions and 8 genes.

1. aspartate kinase, irreversible
   L-aspartate + ATP -> 4-Phospho-L-aspartate + ADP  (cytosol)
   Genes: 1157390.3.335.peg

2. aspartate-semialdehyde dehydrogenase, EC 1.2.1.11
   L-Aspartate 4-semialdehyde + NADP+ + phosphate <-> 4-Phospho-L-aspartate + H+ + NADPH  (cytosol)
   Genes: 1157390.3.1229_2.peg

3. glycine cleavage complex, EC 2.1.2.10
   S-Aminomethyldihydrolipoylprotein + 5,6,7,8-Tetrahydrofolate -> Dihydrolipolprotein + 5,10-Methylenetetrahydrofolate + Ammonium  (cytosol)
   Genes: SOM_RS15105 and unknown gene

4. glycine-cleavage complex, EC 1.8.1.4
   Dihydrolipolprotein + NAD+ -> H+ + Lipoylprotein + NADH  (cytosol)
   Genes: (unknown gene and SOM_RS15105) or (unknown gene and SOM_RS15105 and unknown gene)

5. Glycine Hydroxymethyltransferase, Reversible, EC 2.1.2.1
   L-serine + 5,6,7,8-Tetrahydrofolate <-> Glycine + H2O + 5,10-Methylenetetrahydrofolate  (cytosol)
   Genes: 1157390.3.2436.peg

6. homoserine dehydrogenase (NADH), EC 1.1.1.3
   L-homoserine + NAD+ <-> L-Aspartate 4-semialdehyde + H+ + NADH  (cytosol)
   Genes: 1157390.3.2347.peg

7. homoserine dehydrogenase (NADPH), EC 1.1.1.3
   L-homoserine + NADP+ <-> L-Aspartate 4-semialdehyde + H+ + NADPH  (cytosol)
   Genes: 1157390.3.2347.peg

8. homoserine kinase, EC 2.7.1.39
   ATP + L-homoserine -> ADP + H+ + O-phosphonato-L-homoserine(2-)  (cytosol)
   Genes: 1157390.3.2345_6.peg

9. Threonine Synthase, EC 4.2.3.1
   H2O + O-phosphonato-L-homoserine(2-) -> phosphate + L-threonine  (cytosol)
   Genes: 1157390.3.2346.peg

10. serine-pyruvate aminotransferase, EC 2.6.1.51
   Pyruvate + L-serine <-> L-alanine + 3-hydroxypyruvate  (cytosol)
   Genes: SOM_RS17790 and SOM_RS17790

Genes: 1157390.3.1229_2.peg, 1157390.3.335.peg, SOM_RS15105, 1157390.3.2436.peg, 1157390.3.2347.peg, 1157390.3.2345_6.peg, SOM_RS17790, 1157390.3.2346.peg

Subsystem: Glycine, serine, alanine, and threonine metabolism